SRR9205540.asm1 (Gibbons-Lab/2021_microbiome_course_data): Channel-type facilitator
Organism: an organism or community that the file does not name
3 reactions and 6 genes.
The model file names no subsystems; reactions are grouped by the subsystem or pathway that their identifiers have in BiGG, VMH, KEGG or MetaCyc, so a group may be only a fragment of its pathway.

reaction | equation | compartment | EC | gene rule | PMID
Potassium transport out via proton antiport | H+ [extracellular space] + Potassium [cytosol] -> H+ [cytosol] + Potassium [extracellular space] | several | - | k141_44_383 | -
Nitrite transport, extracellular | Nitrite [cytosol] <-> Nitrite [extracellular space] | several | - | k141_32_169 | -
Cation Diffusion Facilitator (Cdf) Tcdb:2.A.4.2.3 | Zinc [extracellular space] -> Zinc [cytosol] | several | - | k141_10_86 or k141_19_57 or k141_42_33 or k141_42_445 | -

Genes: k141_44_383, k141_32_169, k141_10_86, k141_19_57, k141_42_33, k141_42_445